AGORA2 Lactobacillus reuteri I5007: Fatty acid synthesis
Organism: Lactobacillus reuteri I5007
100 reactions and 7 genes.
Reactions are grouped by the subsystem they have in other AGORA2 strains.

1. 2-methylpropionyl-ACPmalonyl-[acyl-carrier-protein] C-acyltransferase (decarboxylating), EC 2.3.1.41
   2-methylpropionyl-ACP,isobutyryl-ACP + H+ + Malonyl-[acyl-carrier protein] => 4-methyl-3-oxo-pentanoyl-ACP + acyl carrier protein + CO2  (cytoplasm)
   Genes: LRI_RS04810 and LRI_RS04830
   MetaNetX MNXR47568

2. 4-methyl-3-oxo-pentanoyl-ACPNADP+ oxidoreductase, EC 1.1.1.100
   4-methyl-3-oxo-pentanoyl-ACP + H+ + NADPH <=> 4-methyl-3-hydroxy-pentanoyl-ACP + NADP+  (cytoplasm)
   Genes: LRI_RS07225 or LRI_RS04825 or LRI_RS01575
   MetaNetX MNXR27684

3. 3-methylbutanoyl-ACPmalonyl-[acyl-carrier-protein] C-acyltransferase (decarboxylating), EC 2.3.1.41
   3-methylbutanoyl-ACP,isovaleryl-ACP + H+ + Malonyl-[acyl-carrier protein] => 5-methyl-3-oxo-hexanoyl-ACP + acyl carrier protein + CO2  (cytoplasm)
   Genes: LRI_RS04810 and LRI_RS04830
   MetaNetX MNXR47561

4. 5-methyl-3-oxo-hexanoyl-ACPNADP+ oxidoreductase, EC 1.1.1.100
   5-methyl-3-oxo-hexanoyl-ACP + H+ + NADPH <=> 5-methyl-3-hydroxy-hexanoyl-ACP + NADP+  (cytoplasm)
   Genes: LRI_RS01575 or LRI_RS07225 or LRI_RS04825
   MetaNetX MNXR27659

5. 5-methyl-3-hydroxy-hexanoyl-ACP hydro-lyase, EC 4.2.1.59
   5-methyl-3-hydroxy-hexanoyl-ACP => 5-methyl-trans-hex-2-enoyl-ACP + H2O  (cytoplasm)
   MetaNetX MNXR27660

6. 5-methyl-trans-hex-2-enoyl-ACPNAD+ oxidoreductase (A-specific), EC 1.3.1.9
   5-methyl-trans-hex-2-enoyl-ACP + H+ + NADH => 5-methyl-hexanoyl-ACP + NAD+  (cytoplasm)
   Genes: LRI_RS04860
   MetaNetX MNXR27713

7. 5-methyl-hexanoyl-ACPmalonyl-[acyl-carrier-protein] C-acyltransferase (decarboxylating), EC 2.3.1.41
   5-methyl-hexanoyl-ACP + H+ + Malonyl-[acyl-carrier protein] => 7-methyl-3-oxo-octanoyl-ACP + acyl carrier protein + CO2  (cytoplasm)
   Genes: LRI_RS04830 and LRI_RS04810
   MetaNetX MNXR47562

8. 7-methyl-3-oxo-octanoyl-ACPNADP+ oxidoreductase, EC 1.1.1.100
   7-methyl-3-oxo-octanoyl-ACP + H+ + NADPH <=> 7-methyl-3-hydroxy-octanoyl-ACP + NADP+  (cytoplasm)
   Genes: LRI_RS01575 or LRI_RS07225 or LRI_RS04825
   MetaNetX MNXR27663

9. 7-methyl-3-hydroxy-octanoyl-ACP hydro-lyase, EC 4.2.1.59
   7-methyl-3-hydroxy-octanoyl-ACP => 7-methyl-trans-oct-2-enoyl-ACP + H2O  (cytoplasm)
   MetaNetX MNXR27664

10. 7-methyl-trans-oct-2-enoyl-ACPNAD+ oxidoreductase (A-specific), EC 1.3.1.9
   7-methyl-trans-oct-2-enoyl-ACP + H+ + NADH => 7-methyl-octanoyl-ACP + NAD+  (cytoplasm)
   Genes: LRI_RS04860
   MetaNetX MNXR27714

11. 7-methyl-octanoyl-ACPmalonyl-[acyl-carrier-protein] C-acyltransferase (decarboxylating), EC 2.3.1.41
   7-methyl-octanoyl-ACP + H+ + Malonyl-[acyl-carrier protein] => 9-methyl-3-oxo-decanoyl-ACP + acyl carrier protein + CO2  (cytoplasm)
   Genes: LRI_RS04810 and LRI_RS04830
   MetaNetX MNXR47563

12. 9-methyl-3-oxo-decanoyl-ACPNADP+ oxidoreductase, EC 1.1.1.100
   9-methyl-3-oxo-decanoyl-ACP + H+ + NADPH <=> 9-methyl-3-hydroxy-decanoyl-ACP + NADP+  (cytoplasm)
   Genes: LRI_RS04825 or LRI_RS07225 or LRI_RS01575
   MetaNetX MNXR27667

13. 9-methyl-3-hydroxy-decanoyl-ACP hydro-lyase, EC 4.2.1.59
   9-methyl-3-hydroxy-decanoyl-ACP => 9-methyl-trans-dec-2-enoyl-ACP + H2O  (cytoplasm)
   MetaNetX MNXR27668

14. 9-methyl-trans-dec-2-enoyl-ACPNAD+ oxidoreductase (A-specific), EC 1.3.1.9
   9-methyl-trans-dec-2-enoyl-ACP + H+ + NADH => 9-methyl-decanoyl-ACP + NAD+  (cytoplasm)
   Genes: LRI_RS04860
   MetaNetX MNXR27715

15. 9-methyl-decanoyl-ACPmalonyl-[acyl-carrier-protein] C-acyltransferase (decarboxylating), EC 2.3.1.41
   9-methyl-decanoyl-ACP + H+ + Malonyl-[acyl-carrier protein] => 11-methyl-3-oxo-dodecanoyl-ACP + acyl carrier protein + CO2  (cytoplasm)
   Genes: LRI_RS04810 and LRI_RS04830
   MetaNetX MNXR47564

16. 11-methyl-3-oxo-dodecanoyl-ACPNADP+ oxidoreductase, EC 1.1.1.100
   11-methyl-3-oxo-dodecanoyl-ACP + H+ + NADPH <=> 11-methyl-3-hydroxy-dodecanoyl-ACP + NADP+  (cytoplasm)
   Genes: LRI_RS07225 or LRI_RS04825 or LRI_RS01575
   MetaNetX MNXR27671

17. 11-methyl-3-hydroxy-dodecanoyl-ACP hydro-lyase, EC 4.2.1.59
   11-methyl-3-hydroxy-dodecanoyl-ACP => 11-methyl-trans-dodec-2-enoyl-ACP + H2O  (cytoplasm)
   MetaNetX MNXR27672

18. 11-methyl-trans-dodec-2-enoyl-ACPNAD+ oxidoreductase (A-specific), EC 1.3.1.9
   11-methyl-trans-dodec-2-enoyl-ACP + H+ + NADH => 11-methyl-dodecanoyl-ACP + NAD+  (cytoplasm)
   Genes: LRI_RS04860
   MetaNetX MNXR27716

19. 11-methyl-dodecanoyl-ACPmalonyl-[acyl-carrier-protein] C-acyltransferase (decarboxylating), EC 2.3.1.41
   11-methyl-dodecanoyl-ACP + H+ + Malonyl-[acyl-carrier protein] => 13-methyl-3-oxo-tetra-decanoyl-ACP + acyl carrier protein + CO2  (cytoplasm)
   Genes: LRI_RS04810 and LRI_RS04830
   MetaNetX MNXR47565

20. 13-methyl-3-oxo-tetra-decanoyl-ACPNADP+ oxidoreductase, EC 1.1.1.100
   13-methyl-3-oxo-tetra-decanoyl-ACP + H+ + NADPH <=> 13-methyl-3-hydroxy-tetra-decanoyl-ACP + NADP+  (cytoplasm)
   Genes: LRI_RS01575 or LRI_RS04825 or LRI_RS07225
   MetaNetX MNXR27675

21. 13-methyl-3-hydroxy-tetra-decanoyl-ACP hydro-lyase, EC 4.2.1.59
   13-methyl-3-hydroxy-tetra-decanoyl-ACP => 13-methyl-trans-tetra-dec-2-enoyl-ACP + H2O  (cytoplasm)
   MetaNetX MNXR27676

22. 13-methyl-trans-tetra-dec-2-enoyl-ACPNAD+ oxidoreductase (A-specific), EC 1.3.1.9
   13-methyl-trans-tetra-dec-2-enoyl-ACP + H+ + NADH => 13-methyl-tetra-decanoyl-ACP + NAD+  (cytoplasm)
   Genes: LRI_RS04860
   MetaNetX MNXR27717

23. 13-methyl-tetra-decanoyl-ACPmalonyl-[acyl-carrier-protein] C-acyltransferase (decarboxylating), EC 2.3.1.41
   13-methyl-tetra-decanoyl-ACP + H+ + Malonyl-[acyl-carrier protein] => 15-methyl-3-oxo-hexa-decanoyl-ACP + acyl carrier protein + CO2  (cytoplasm)
   Genes: LRI_RS04830 and LRI_RS04810
   MetaNetX MNXR47566

24. 15-methyl-3-oxo-hexa-decanoyl-ACPNADP+ oxidoreductase, EC 1.1.1.100
   15-methyl-3-oxo-hexa-decanoyl-ACP + H+ + NADPH <=> 15-methyl-3-hydroxy-hexa-decanoyl-ACP + NADP+  (cytoplasm)
   Genes: LRI_RS01575 or LRI_RS07225 or LRI_RS04825
   MetaNetX MNXR27679

25. 15-methyl-3-hydroxy-hexa-decanoyl-ACP hydro-lyase, EC 4.2.1.59
   15-methyl-3-hydroxy-hexa-decanoyl-ACP => 15-methyl-trans-hexa-dec-2-enoyl-ACP + H2O  (cytoplasm)
   MetaNetX MNXR27680

26. 15-methyl-trans-hexa-dec-2-enoyl-ACPNAD+ oxidoreductase (A-specific), EC 1.3.1.9
   15-methyl-trans-hexa-dec-2-enoyl-ACP + H+ + NADH => 15-methyl-hexa-decanoyl-ACP + NAD+  (cytoplasm)
   Genes: LRI_RS04860
   MetaNetX MNXR27718

27. 4-methyl-3-oxo-hexanoyl-ACPmalonyl-[acyl-carrier-protein] C-acyltransferase (decarboxylating), EC 2.3.1.41
   2-methylbutanoyl-ACP,2-methylbutyryl-ACP + H+ + Malonyl-[acyl-carrier protein] => 4-methyl-3-oxo-hexanoyl-ACP + acyl carrier protein + CO2  (cytoplasm)
   Genes: LRI_RS04830 and LRI_RS04810
   MetaNetX MNXR47554

28. 4-methyl-3-oxo-hexanoyl-ACPNADP+ oxidoreductase, EC 1.1.1.100
   4-methyl-3-oxo-hexanoyl-ACP + H+ + NADPH <=> 4-methyl-3-hydroxy-hexanoyl-ACP + NADP+  (cytoplasm)
   Genes: LRI_RS01575 or LRI_RS04825 or LRI_RS07225
   MetaNetX MNXR27634

29. 4-methyl-3-hydroxy-hexanoyl-ACP hydro-lyase, EC 4.2.1.59
   4-methyl-3-hydroxy-hexanoyl-ACP => 4-methyl-trans-hex-2-enoyl-ACP + H2O  (cytoplasm)
   MetaNetX MNXR27635

30. 4-methyl-trans-hex-2-enoyl-ACPNAD+ oxidoreductase (A-specific), EC 1.3.1.9
   4-methyl-trans-hex-2-enoyl-ACP + H+ + NADH => 4-methyl-hexanoyl-ACP + NAD+  (cytoplasm)
   Genes: LRI_RS04860
   MetaNetX MNXR27707

31. 4-methyl-hexanoyl-ACPmalonyl-[acyl-carrier-protein] C-acyltransferase (decarboxylating), EC 2.3.1.41
   4-methyl-hexanoyl-ACP + H+ + Malonyl-[acyl-carrier protein] => 6-methyl-3-oxo-octanoyl-ACP + acyl carrier protein + CO2  (cytoplasm)
   Genes: LRI_RS04830 and LRI_RS04810
   MetaNetX MNXR47555

32. 6-methyl-3-oxo-octanoyl-ACPNADP+ oxidoreductase, EC 1.1.1.100
   6-methyl-3-oxo-octanoyl-ACP + H+ + NADPH <=> 6-methyl-3-hydroxy-octanoyl-ACP + NADP+  (cytoplasm)
   Genes: LRI_RS04825 or LRI_RS07225 or LRI_RS01575
   MetaNetX MNXR27638

33. 6-methyl-3-hydroxy-octanoyl-ACP hydro-lyase, EC 4.2.1.59
   6-methyl-3-hydroxy-octanoyl-ACP => 6-methyl-trans-oct-2-enoyl-ACP + H2O  (cytoplasm)
   MetaNetX MNXR27639

34. 6-methyl-trans-oct-2-enoyl-ACPNAD+ oxidoreductase (A-specific), EC 1.3.1.9
   6-methyl-trans-oct-2-enoyl-ACP + H+ + NADH => 6-methyl-octanoyl-ACP + NAD+  (cytoplasm)
   Genes: LRI_RS04860
   MetaNetX MNXR27708

35. 6-methyl-octanoyl-ACPmalonyl-[acyl-carrier-protein] C-acyltransferase (decarboxylating), EC 2.3.1.41
   6-methyl-octanoyl-ACP + H+ + Malonyl-[acyl-carrier protein] => 8-methyl-3-oxo-decanoyl-ACP + acyl carrier protein + CO2  (cytoplasm)
   Genes: LRI_RS04810 and LRI_RS04830
   MetaNetX MNXR47556

36. 8-methyl-3-oxo-decanoyl-ACPNADP+ oxidoreductase, EC 1.1.1.100
   8-methyl-3-oxo-decanoyl-ACP + H+ + NADPH <=> 8-methyl-3-hydroxy-decanoyl-ACP + NADP+  (cytoplasm)
   Genes: LRI_RS07225 or LRI_RS04825 or LRI_RS01575
   MetaNetX MNXR27642

37. 8-methyl-3-hydroxy-decanoyl-ACP hydro-lyase, EC 4.2.1.59
   8-methyl-3-hydroxy-decanoyl-ACP => 8-methyl-trans-dec-2-enoyl-ACP + H2O  (cytoplasm)
   MetaNetX MNXR27643

38. 8-methyl-trans-dec-2-enoyl-ACPNAD+ oxidoreductase (A-specific), EC 1.3.1.9
   8-methyl-trans-dec-2-enoyl-ACP + H+ + NADH => 8-methyl-decanoyl-ACP + NAD+  (cytoplasm)
   Genes: LRI_RS04860
   MetaNetX MNXR27709

39. 8-methyl-decanoyl-ACPmalonyl-[acyl-carrier-protein] C-acyltransferase (decarboxylating), EC 2.3.1.41
   8-methyl-decanoyl-ACP + H+ + Malonyl-[acyl-carrier protein] => 10-methyl-3-oxo-dodecanoyl-ACP + acyl carrier protein + CO2  (cytoplasm)
   Genes: LRI_RS04810 and LRI_RS04830
   MetaNetX MNXR47557

40. 10-methyl-3-oxo-dodecanoyl-ACPNADP+ oxidoreductase, EC 1.1.1.100
   10-methyl-3-oxo-dodecanoyl-ACP + H+ + NADPH <=> 10-methyl-3-hydroxy-dodecanoyl-ACP + NADP+  (cytoplasm)
   Genes: LRI_RS04825 or LRI_RS07225 or LRI_RS01575
   MetaNetX MNXR27646

41. 10-methyl-3-hydroxy-dodecanoyl-ACP hydro-lyase, EC 4.2.1.59
   10-methyl-3-hydroxy-dodecanoyl-ACP => 10-methyl-trans-dodec-2-enoyl-ACP + H2O  (cytoplasm)
   MetaNetX MNXR27647

42. 10-methyl-trans-dodec-2-enoyl-ACPNAD+ oxidoreductase (A-specific), EC 1.3.1.9
   10-methyl-trans-dodec-2-enoyl-ACP + H+ + NADH => 10-methyl-dodecanoyl-ACP + NAD+  (cytoplasm)
   Genes: LRI_RS04860
   MetaNetX MNXR27710

43. 10-methyl-dodecanoyl-ACPmalonyl-[acyl-carrier-protein] C-acyltransferase (decarboxylating), EC 2.3.1.41
   10-methyl-dodecanoyl-ACP + H+ + Malonyl-[acyl-carrier protein] => 12-methyl-3-oxo-tetra-decanoyl-ACP + acyl carrier protein + CO2  (cytoplasm)
   Genes: LRI_RS04830 and LRI_RS04810
   MetaNetX MNXR47558

44. 12-methyl-3-oxo-tetra-decanoyl-ACPNADP+ oxidoreductase, EC 1.1.1.100
   12-methyl-3-oxo-tetra-decanoyl-ACP + H+ + NADPH <=> 12-methyl-3-hydroxy-tetra-decanoyl-ACP + NADP+  (cytoplasm)
   Genes: LRI_RS01575 or LRI_RS04825 or LRI_RS07225
   MetaNetX MNXR27650

45. 12-methyl-3-hydroxy-tetra-decanoyl-ACP hydro-lyase, EC 4.2.1.59
   12-methyl-3-hydroxy-tetra-decanoyl-ACP => 12-methyl-trans-tetra-dec-2-enoyl-ACP + H2O  (cytoplasm)
   MetaNetX MNXR27651

46. 12-methyl-trans-tetra-dec-2-enoyl-ACPNAD+ oxidoreductase (A-specific), EC 1.3.1.9
   12-methyl-trans-tetra-dec-2-enoyl-ACP + H+ + NADH => 12-methyl-tetra-decanoyl-ACP + NAD+  (cytoplasm)
   Genes: LRI_RS04860
   MetaNetX MNXR27711

47. 12-methyl-tetra-decanoyl-ACPmalonyl-[acyl-carrier-protein] C-acyltransferase (decarboxylating), EC 2.3.1.41
   12-methyl-tetra-decanoyl-ACP + H+ + Malonyl-[acyl-carrier protein] => 14-methyl-3-oxo-hexa-decanoyl-ACP + acyl carrier protein + CO2  (cytoplasm)
   Genes: LRI_RS04810 and LRI_RS04830
   MetaNetX MNXR47559

48. 14-methyl-3-oxo-hexa-decanoyl-ACPNADP+ oxidoreductase, EC 1.1.1.100
   14-methyl-3-oxo-hexa-decanoyl-ACP + H+ + NADPH <=> 14-methyl-3-hydroxy-hexa-decanoyl-ACP + NADP+  (cytoplasm)
   Genes: LRI_RS04825 or LRI_RS07225 or LRI_RS01575
   MetaNetX MNXR27654

49. 14-methyl-3-hydroxy-hexa-decanoyl-ACP hydro-lyase, EC 4.2.1.59
   14-methyl-3-hydroxy-hexa-decanoyl-ACP => 14-methyl-trans-hexa-dec-2-enoyl-ACP + H2O  (cytoplasm)
   MetaNetX MNXR27655

50. 14-methyl-trans-hexa-dec-2-enoyl-ACPNAD+ oxidoreductase (A-specific), EC 1.3.1.9
   14-methyl-trans-hexa-dec-2-enoyl-ACP + H+ + NADH => 14-methyl-hexa-decanoyl-ACP + NAD+  (cytoplasm)
   Genes: LRI_RS04860
   MetaNetX MNXR27712

51. enoyl-[acyl-carrier-protein] reductase (NADH) (n-C10:0), EC 1.3.1.9
   H+ + NADH + trans-Dec-2-enoyl-[acyl-carrier protein] => Decanoyl-ACP (n-C10:0ACP) + NAD+  (cytoplasm)
   Genes: LRI_RS04860
   MetaNetX MNXR68768

52. 3-oxoacyl-[acyl-carrier-protein] synthase (n-C12:0), EC 2.3.1.41
   Decanoyl-ACP (n-C10:0ACP) + H+ + Malonyl-[acyl-carrier protein] => 3-Oxododecanoyl-[acyl-carrier protein] + acyl carrier protein + CO2  (cytoplasm)
   Genes: LRI_RS04810 and LRI_RS04830
   MetaNetX MNXR81381

53. 3-oxoacyl-[acyl-carrier-protein] reductase (n-C12:0), EC 1.1.1.100
   3-Oxododecanoyl-[acyl-carrier protein] + H+ + NADPH <=> (R)-3-Hydroxydodecanoyl-[acyl-carrier protein] + NADP+  (cytoplasm)
   Genes: LRI_RS01575 or LRI_RS04825 or LRI_RS07225
   MetaNetX MNXR68184

54. 10-methyl-trans-undec-2-enoyl-ACPNAD+ oxidoreductase (A-specific), EC 1.3.1.9
   10-methyl-trans-undec-2-enoyl-ACP + H+ + NADH => 10-methyl-undecanoyl-ACP + NAD+  (cytoplasm)
   Genes: LRI_RS04860
   MetaNetX MNXR27722

55. 10-methyl-undecanoyl-ACPmalonyl-[acyl-carrier-protein] C-acyltransferase (decarboxylating), EC 2.3.1.41
   10-methyl-undecanoyl-ACP + H+ + Malonyl-[acyl-carrier protein] => 12-methyl-3-oxo-tridecanoyl-ACP + acyl carrier protein + CO2  (cytoplasm)
   Genes: LRI_RS04830 and LRI_RS04810
   MetaNetX MNXR47572

56. 12-methyl-3-oxo-tridecanoyl-ACPNADP+ oxidoreductase, EC 1.1.1.100
   12-methyl-3-oxo-tridecanoyl-ACP + H+ + NADPH <=> 12-methyl-3-hydroxy-tridecanoyl-ACP + NADP+  (cytoplasm)
   Genes: LRI_RS01575 or LRI_RS07225 or LRI_RS04825
   MetaNetX MNXR27700

57. enoyl-[acyl-carrier-protein] reductase (NADH) (n-C12:0), EC 1.3.1.9
   H+ + NADH + trans-Dodec-2-enoyl-[acyl-carrier protein] => Dodecanoyl-ACP (n-C12:0ACP) + NAD+  (cytoplasm)
   Genes: LRI_RS04860
   MetaNetX MNXR68770

58. 3-oxoacyl-[acyl-carrier-protein] synthase (n-C14:0), EC 2.3.1.41
   Dodecanoyl-ACP (n-C12:0ACP) + H+ + Malonyl-[acyl-carrier protein] => 3-Oxotetradecanoyl-[acyl-carrier protein] + acyl carrier protein + CO2  (cytoplasm)
   Genes: LRI_RS04810 and LRI_RS04830
   MetaNetX MNXR81382

59. 3-oxoacyl-[acyl-carrier-protein] reductase (n-C14:0), EC 1.1.1.100
   3-Oxotetradecanoyl-[acyl-carrier protein] + H+ + NADPH <=> (R)-3-Hydroxytetradecanoyl-[acyl-carrier protein] + NADP+  (cytoplasm)
   Genes: LRI_RS01575 or LRI_RS07225 or LRI_RS04825
   MetaNetX MNXR68185

60. 12-methyl-trans-tridec-2-enoyl-ACPNAD+ oxidoreductase (A-specific), EC 1.3.1.9
   12-methyl-trans-tridec-2-enoyl-ACP + H+ + NADH => 12-methyl-tridecanoyl-ACP + NAD+  (cytoplasm)
   Genes: LRI_RS04860
   MetaNetX MNXR27723

61. 12-methyl-tridecanoyl-ACPmalonyl-[acyl-carrier-protein] C-acyltransferase (decarboxylating), EC 2.3.1.41
   12-methyl-tridecanoyl-ACP + H+ + Malonyl-[acyl-carrier protein] => 14-methyl-3-oxo-pentadecanoyl-ACP + acyl carrier protein + CO2  (cytoplasm)
   Genes: LRI_RS04830 and LRI_RS04810
   MetaNetX MNXR47573

62. 14-methyl-3-oxo-pentadecanoyl-ACPNADP+ oxidoreductase, EC 1.1.1.100
   14-methyl-3-oxo-pentadecanoyl-ACP + H+ + NADPH <=> 14-methyl-3-hydroxy-pentadecanoyl-ACP + NADP+  (cytoplasm)
   Genes: LRI_RS01575 or LRI_RS07225 or LRI_RS04825
   MetaNetX MNXR27704

63. enoyl-[acyl-carrier-protein] reductase (NADH) (n-C14:0), EC 1.3.1.9
   H+ + NADH + trans-Tetradec-2-enoyl-[acyl-carrier protein] => Myristoyl-ACP (n-C14:0ACP) + NAD+  (cytoplasm)
   Genes: LRI_RS04860
   MetaNetX MNXR68773

64. 3-oxoacyl-[acyl-carrier-protein] synthase (n-C16:0), EC 2.3.1.41
   H+ + Malonyl-[acyl-carrier protein] + Myristoyl-ACP (n-C14:0ACP) => 3-Oxohexadecanoyl-[acyl-carrier protein] + acyl carrier protein + CO2  (cytoplasm)
   Genes: LRI_RS04810 and LRI_RS04830
   MetaNetX MNXR81383

65. 3-oxoacyl-[acyl-carrier-protein] reductase (n-C16:0), EC 1.1.1.100
   3-Oxohexadecanoyl-[acyl-carrier protein] + H+ + NADPH <=> R-3-hydroxypalmitoyl-[acyl-carrier protein] + NADP+  (cytoplasm)
   Genes: LRI_RS01575 or LRI_RS07225 or LRI_RS04825
   MetaNetX MNXR68186

66. 14-methyl-trans-pentadec-2-enoyl-ACPNAD+ oxidoreductase (A-specific), EC 1.3.1.9
   14-methyl-trans-pentadec-2-enoyl-ACP + H+ + NADH => 14-methyl-pentadecanoyl-ACP + NAD+  (cytoplasm)
   Genes: LRI_RS04860
   MetaNetX MNXR27724

67. enoyl-[acyl-carrier-protein] reductase (NADH) (n-C16:0), EC 1.3.1.9
   H+ + NADH + trans-Hexadec-2-enoyl-[acyl-carrier protein] => NAD+ + Palmitoyl-ACP (n-C16:0ACP)  (cytoplasm)
   Genes: LRI_RS04860
   MetaNetX MNXR74372

68. 3-oxoacyl-[acyl-carrier-protein] synthase (n-C18:0), EC 2.3.1.41
   H+ + Malonyl-[acyl-carrier protein] + Palmitoyl-ACP (n-C16:0ACP) => 3-Oxooctadecanoyl-[acyl-carrier protein] + acyl carrier protein + CO2  (cytoplasm)
   Genes: LRI_RS04830 and LRI_RS04810
   MetaNetX MNXR79893

69. 3-oxoacyl-[acyl-carrier-protein] reductase (n-C18:0), EC 1.1.1.100
   3-Oxooctadecanoyl-[acyl-carrier protein] + H+ + NADPH <=> (R)-3-Hydroxyoctadecanoyl-[acyl-carrier protein] + NADP+  (cytoplasm)
   Genes: LRI_RS01575 or LRI_RS04825 or LRI_RS07225
   MetaNetX MNXR27735

70. enoyl-[acyl-carrier-protein] reductase (NADH) (n-C18:0), EC 1.3.1.9
   H+ + NADH + trans-octadec-2-enoyl-[acyl-carrier protein] => NAD+ + Octadecanoyl-ACP (n-C18:0ACP)  (cytoplasm)
   Genes: LRI_RS04860
   MetaNetX MNXR27738

71. enoyl-[acyl-carrier-protein] reductase (NADH) (n-C4:0), EC 1.3.1.9
   But-2-enoyl-[acyl-carrier protein] + H+ + NADH => Butyryl-ACP (n-C4:0ACP) + NAD+  (cytoplasm)
   Genes: LRI_RS04860

72. 3-oxoacyl-[acyl-carrier-protein] synthase (n-C6:0), EC 2.3.1.41
   Butyryl-ACP (n-C4:0ACP) + H+ + Malonyl-[acyl-carrier protein] => 3-Oxohexanoyl-[acyl-carrier protein] + acyl carrier protein + CO2  (cytoplasm)
   Genes: LRI_RS04830 and LRI_RS04810
   MetaNetX MNXR81385

73. 3-oxoacyl-[acyl-carrier-protein] reductase (n-C6:0), EC 1.1.1.100
   3-Oxohexanoyl-[acyl-carrier protein] + H+ + NADPH <=> (R)-3-Hydroxyhexanoyl-[acyl-carrier protein] + NADP+  (cytoplasm)
   Genes: LRI_RS01575 or LRI_RS04825 or LRI_RS07225
   MetaNetX MNXR68190

74. 4-methyl-trans-pent-2-enoyl-ACPNAD+ oxidoreductase (A-specific), EC 1.3.1.9
   4-methyl-trans-pent-2-enoyl-ACP + H+ + NADH => 4-methyl-pentanoyl-ACP + NAD+  (cytoplasm)
   Genes: LRI_RS04860
   MetaNetX MNXR27719

75. 4-methyl-pentanoyl-ACPmalonyl-[acyl-carrier-protein] C-acyltransferase (decarboxylating), EC 2.3.1.41
   4-methyl-pentanoyl-ACP + H+ + Malonyl-[acyl-carrier protein] => 6-methyl-3-oxo-heptanoyl-ACP + acyl carrier protein + CO2  (cytoplasm)
   Genes: LRI_RS04810 and LRI_RS04830
   MetaNetX MNXR47569

76. 6-methyl-3-oxo-heptanoyl-ACPNADP+ oxidoreductase, EC 1.1.1.100
   6-methyl-3-oxo-heptanoyl-ACP + H+ + NADPH <=> 6-methyl-3-hydroxy-heptanoyl-ACP + NADP+  (cytoplasm)
   Genes: LRI_RS01575 or LRI_RS04825 or LRI_RS07225
   MetaNetX MNXR27688

77. enoyl-[acyl-carrier-protein] reductase (NADH) (n-C6:0), EC 1.3.1.9
   H+ + NADH + trans-Hex-2-enoyl-[acyl-carrier protein] => Hexanoyl-ACP (n-C6:0ACP) + NAD+  (cytoplasm)
   Genes: LRI_RS04860
   MetaNetX MNXR68780

78. 3-oxoacyl-[acyl-carrier-protein] synthase (n-C8:0), EC 2.3.1.41
   H+ + Hexanoyl-ACP (n-C6:0ACP) + Malonyl-[acyl-carrier protein] => 3-Oxooctanoyl-[acyl-carrier protein] + acyl carrier protein + CO2  (cytoplasm)
   Genes: LRI_RS04810 and LRI_RS04830
   MetaNetX MNXR81386

79. 3-oxoacyl-[acyl-carrier-protein] reductase (n-C8:0), EC 1.1.1.100
   3-Oxooctanoyl-[acyl-carrier protein] + H+ + NADPH <=> (R)-3-Hydroxyoctanoyl-[acyl-carrier protein] + NADP+  (cytoplasm)
   Genes: LRI_RS04825 or LRI_RS07225 or LRI_RS01575
   MetaNetX MNXR68191

80. 6-methyl-trans-hept-2-enoyl-ACPNAD+ oxidoreductase (A-specific), EC 1.3.1.9
   6-methyl-trans-hept-2-enoyl-ACP + H+ + NADH => 6-methyl-heptanoyl-ACP + NAD+  (cytoplasm)
   Genes: LRI_RS04860
   MetaNetX MNXR27720

81. 6-methyl-heptanoyl-ACPmalonyl-[acyl-carrier-protein] C-acyltransferase (decarboxylating), EC 2.3.1.41
   6-methyl-heptanoyl-ACP + H+ + Malonyl-[acyl-carrier protein] => 8-methyl-3-oxo-nonanoyl-ACP + acyl carrier protein + CO2  (cytoplasm)
   Genes: LRI_RS04830 and LRI_RS04810
   MetaNetX MNXR47570

82. 8-methyl-3-oxo-nonanoyl-ACPNADP+ oxidoreductase, EC 1.1.1.100
   8-methyl-3-oxo-nonanoyl-ACP + H+ + NADPH <=> 8-methyl-3-hydroxy-nonanoyl-ACP + NADP+  (cytoplasm)
   Genes: LRI_RS01575 or LRI_RS04825 or LRI_RS07225
   MetaNetX MNXR27692

83. enoyl-[acyl-carrier-protein] reductase (NADH) (n-C8:0), EC 1.3.1.9
   H+ + NADH + trans-Oct-2-enoyl-[acyl-carrier protein] => NAD+ + Octanoyl-ACP (n-C8:0ACP)  (cytoplasm)
   Genes: LRI_RS04860
   MetaNetX MNXR68782

84. 3-oxoacyl-[acyl-carrier-protein] synthase (n-C10:0), EC 2.3.1.41
   H+ + Malonyl-[acyl-carrier protein] + Octanoyl-ACP (n-C8:0ACP) => 3-Oxodecanoyl-[acyl-carrier protein] + acyl carrier protein + CO2  (cytoplasm)
   Genes: LRI_RS04830 and LRI_RS04810
   MetaNetX MNXR81380

85. 3-oxoacyl-[acyl-carrier-protein] reductase (n-C10:0), EC 1.1.1.100
   3-Oxodecanoyl-[acyl-carrier protein] + H+ + NADPH <=> (R)-3-Hydroxydecanoyl-[acyl-carrier protein] + NADP+  (cytoplasm)
   Genes: LRI_RS01575 or LRI_RS07225 or LRI_RS04825
   MetaNetX MNXR68183

86. 8-methyl-trans-non-2-enoyl-ACPNAD+ oxidoreductase (A-specific), EC 1.3.1.9
   8-methyl-trans-non-2-enoyl-ACP + H+ + NADH => 8-methyl-nonanoyl-ACP + NAD+  (cytoplasm)
   Genes: LRI_RS04860
   MetaNetX MNXR27721

87. 8-methyl-nonanoyl-ACPmalonyl-[acyl-carrier-protein] C-acyltransferase (decarboxylating), EC 2.3.1.41
   8-methyl-nonanoyl-ACP + H+ + Malonyl-[acyl-carrier protein] => 10-methyl-3-oxo-undecanoyl-ACP + acyl carrier protein + CO2  (cytoplasm)
   Genes: LRI_RS04830 and LRI_RS04810
   MetaNetX MNXR47571

88. 10-methyl-3-oxo-undecanoyl-ACPNADP+ oxidoreductase, EC 1.1.1.100
   10-methyl-3-oxo-undecanoyl-ACP + H+ + NADPH <=> 10-methyl-3-hydroxy-undecanoyl-ACP + NADP+  (cytoplasm)
   Genes: LRI_RS04825 or LRI_RS07225 or LRI_RS01575
   MetaNetX MNXR27696

89. 3-hydroxyacyl-CoA dehydrogenase (acetoacetyl-CoA), EC 1.1.1.35
   Acetoacetyl-CoA + H+ + NADH <=> (S)-3-hydroxybutanoyl-CoA(4-) + NAD+  (cytoplasm)
   Genes: (LRI_RS09365 and unknown gene) or LRI_RS09365
   MetaNetX MNXR2899

90. 3-hydroxyacyl-CoA dehydrogenase (3-oxohexanoyl-CoA), EC 1.1.1.35
   3-Oxohexanoyl-CoA + H+ + NADH <=> (S)-3-Hydroxyhexanoyl-CoA + NAD+  (cytoplasm)
   Genes: (unknown gene and LRI_RS09365) or LRI_RS09365
   MetaNetX MNXR2901

91. 3-hydroxyacyl-CoA dehydrogenase (3-oxooctanoyl-CoA), EC 1.1.1.35
   3-Oxooctanoyl-CoA + H+ + NADH <=> (S)-3-Hydroxyoctanoyl-CoA + NAD+  (cytoplasm)
   Genes: (LRI_RS09365 and unknown gene) or LRI_RS09365
   MetaNetX MNXR2902

92. 3-hydroxyacyl-CoA dehydrogenase (3-oxodecanoyl-CoA), EC 1.1.1.35
   3-Oxodecanoyl-CoA + H+ + NADH <=> (S)-3-Hydroxydecanoyl-CoA + NAD+  (cytoplasm)
   Genes: (LRI_RS09365 and unknown gene) or LRI_RS09365
   MetaNetX MNXR2903

93. 3-hydroxyacyl-CoA dehydrogenase (3-oxododecanoyl-CoA), EC 1.1.1.35
   3-Oxododecanoyl-CoA + H+ + NADH <=> (S)-3-Hydroxydodecanoyl-CoA + NAD+  (cytoplasm)
   Genes: (unknown gene and LRI_RS09365) or LRI_RS09365
   MetaNetX MNXR2904

94. 3-hydroxyacyl-CoA dehydrogenase (3-oxotetradecanoyl-CoA), EC 1.1.1.35
   3-Oxotetradecanoyl-CoA + H+ + NADH <=> (S)-3-Hydroxytetradecanoyl-CoA + NAD+  (cytoplasm)
   Genes: (LRI_RS09365 and unknown gene) or LRI_RS09365
   MetaNetX MNXR2905

95. 3-hydroxyacyl-CoA dehydrogenase (3-oxohexadecanoyl-CoA), EC 1.1.1.35
   3-oxopalmitoyl-CoA(4-) + H+ + NADH <=> (S)-3-Hydroxyhexadecanoyl-CoA + NAD+  (cytoplasm)
   Genes: (LRI_RS09365 and unknown gene) or LRI_RS09365
   MetaNetX MNXR2906

96. 3-hydroxyacyl-CoA dehydrogenase (2-Methylacetoacetyl-CoA), EC 1.1.1.35
   (2S,3S)-3-hydroxy-2-methylbutanoyl-CoA(4-) + NAD+ <=> 2-methylacetoacetyl-CoA(4-) + H+ + NADH  (cytoplasm)
   Genes: (LRI_RS09365 and unknown gene) or LRI_RS09365
   MetaNetX MNXR2909

97. 3-hydroxyadipyl-CoA dehydrogenase (NADH), EC 1.1.1.35
   (3S)-3-Hydroxyadipyl-CoA + NAD+ => H+ + NADH + 3-Oxoadipyl-CoA  (cytoplasm)
   Genes: (unknown gene and LRI_RS09365) or LRI_RS09365
   MetaNetX MNXR60328

98. beta-ketoacyl-ACP synthase, EC 2.3.1.41
   Acetyl-ACP + H+ + Malonyl-[acyl-carrier protein] => acyl carrier protein + Acetoacetyl-ACP + CO2  (cytoplasm)
   Genes: LRI_RS04810 and LRI_RS04830
   MetaNetX MNXR83172

99. 3-oxoacyl-[acyl-carrier-protein] reductase (n-C4:0), EC 1.1.1.100
   Acetoacetyl-ACP + H+ + NADPH <=> (3R)-3-Hydroxyacyl-[acyl-carrier protein] + NADP+  (cytoplasm)
   Genes: LRI_RS04825 or LRI_RS07225 or LRI_RS01575
   MetaNetX MNXR74285

100. Fatty acid biosynthesis (n-C18:0)
   Acetoacetyl-ACP + 23 H+ + 7 Malonyl-[acyl-carrier protein] + 16 NADPH => 7 acyl carrier protein + 7 CO2 + 8 H2O + 16 NADP+ + Octadecanoyl-ACP (n-C18:0ACP)  (cytoplasm)